AGORA2 Escherichia coli H252: Beta-alanine metabolism
Organism: Escherichia coli H252
8 reactions and 19 genes.

1. Aminobutyraldehyde Dehydrogenase, EC 1.2.1.-, 1.2.1.19, 1.2.1.3
   4-Aminobutanal + H2O + NAD+ → 4-Aminobutanoate + 2 H+ + NADH  (cytosol)
   Genes: (WP_000997839.1 or WP_001075686.1 or WP_001350830.1 or WP_000153502.1 or WP_000115979.1) or ERKG_RS19875 or (WP_001289178.1 or ERKG_RS07240 or WP_000799949.1) or ERKG_RS19765

2. 4-Aminobutyraldehyde:nad[c]+ oxidoreductase, EC 1.2.1.3
   4-Aminobutanal + H2O + NADP+ ⇌ 4-Aminobutanoate + 2 H+ + NADPH  (cytosol)
   Genes: WP_000153502.1 or WP_000115979.1 or WP_000997839.1 or WP_001075686.1 or WP_001350830.1

3. Aspartate 1-Decarboxylase, EC 4.1.1.11, 4.1.1.15
   L-aspartate + H+ → beta-alanine + CO2  (cytosol)
   Genes: 656388.3.2842.peg

4. beta-Alanyl-N(pai)-methyl-L-histidine hydrolase
   Anserine + H2O ⇌ 3-Methylhistidine + beta-alanine  (cytosol)
   Genes: WP_000444545.1

5. N-(D-1-carboxyethyl)-beta-alanine:NAD+ oxidoreductase(beta-alanine-forming)
   beta-Alanopine + H2O + NAD+ ⇌ beta-alanine + H+ + NADH + Pyruvate  (cytosol)
   Genes: WP_000624375.1 or ERKG_RS10760

6. N-Acetyl-beta-alanine amidohydrolase
   H2O + N-Acetyl-beta-alanine ⇌ Acetate + beta-alanine  (cytosol)
   Genes: WP_000271154.1 or ERKG_RS21810 or WP_001298321.1

7. beta-Alanyl-CoA cmmonia-lyase
   beta-Alanyl-CoA ⇌ H+ + Ammonium + acryloyl-CoA(4-)  (cytosol)
   Genes: WP_001230079.1 or ERKG_RS03700

8. Beta-Aminopropion Aldehyde:NAD+ Oxidoreductase
   beta-Aminopropion aldehyde + H2O + NAD+ → beta-alanine + 2 H+ + NADH  (cytosol)
   Genes: (WP_000153502.1 or WP_000115979.1 or WP_001075686.1 or WP_000997839.1 or WP_001350830.1) or ERKG_RS19765